AGORA2 Staphylococcus aureus subsp aureus ECT R 2: Pyruvate metabolism
Organism: Staphylococcus aureus subsp aureus ECT R 2
21 reactions and 25 genes.

1. aldehyde dehydrogenase (aminoacetaldehyde, nad[c]), EC 1.2.1.3
   Aminoacetaldehyde + H2O + NAD+ ⇌ Glycine + 2 H+ + NADH  (cytosol)
   Genes: ECTR2_RS09560 or ECTR2_RS10545

2. acetoin dehydrogenase, EC 1.1.1.5
   (R)-Acetoin + NAD+ → Diacetyl + H+ + NADH  (cytosol)
   Genes: ECTR2_RS00445

3. 2-Oxogluterate synthase, EC 1.2.4.2, 1.8.1.4, 2.3.1.61
   CO2 + NADH + Succinyl-CoA → 2-Oxoglutarate + CoA + NAD+  (cytosol)
   Genes: ECTR2_RS06730 or ECTR2_RS06725

4. alcohol dehydrogenase (glycerol), EC 1.1.1.1
   D-Glyceraldehyde + H+ + NADH ⇌ Glycerol + NAD+  (cytosol)
   Genes: ECTR2_RS02940 or ECTR2_RS00560

5. Dihydroxyacetone phosphotransferase, EC 2.7.1.121
   glycerone + Phosphoenolpyruvate → Dihydroxyacetone phosphate + Pyruvate  (cytosol)
   Genes: ECTR2_RS03175 or ECTR2_RS03175 or ECTR2_RS03170 or ECTR2_RS03165

6. D-Lactate Dehydrogenase, EC 1.1.1.28
   D-lactate + NAD+ ⇌ H+ + NADH + Pyruvate  (cytosol)
   Genes: ECTR2_RS12695 or ECTR2_RS12885

7. pyruvate formate lyase, EC 2.3.1.54
   CoA + Pyruvate → Acetyl-CoA + Formate  (cytosol)
   Genes: ECTR2_RS00980 or ECTR2_RS00985

8. acetaldehyde dehydrogenase (acetylating), EC 1.2.1.10
   Acetaldehyde + CoA + NAD+ ⇌ Acetyl-CoA + H+ + NADH  (cytosol)
   Genes: ECTR2_RS00560

9. Acetyl-CoA:carbon-dioxide ligase (ADP-forming), EC 6.4.1.2
   Acetyl-CoA + Carboxybiotin-carboxyl-carrier protein → Holocarboxylase (biotin covalent bound to Lys residue of apoC) + Malonyl-CoA  (cytosol)
   Genes: ECTR2_RS08185 and ECTR2_RS08180

10. phosphotransacetylase, EC 2.3.1.8
   Acetyl-CoA + phosphate ⇌ Acetyl phosphate + CoA  (cytosol)
   Genes: ECTR2_RS02850

11. acetate kinase, EC 2.7.2.1
   Acetate + ATP ⇌ Acetyl phosphate + ADP  (cytosol)
   Genes: ECTR2_RS08240

12. acylphosphatase (2), EC 3.6.1.7
   Acetyl phosphate + H2O → Acetate + H+ + phosphate  (cytosol)
   Genes: ECTR2_RS06685

13. pyruvate oxidase, EC 1.2.2.2
   H2O + Pyruvate + Ubiquinone-8 → Acetate + CO2 + Ubiquinol-8  (cytosol)
   Genes: ECTR2_RS12780 or ECTR2_RS12780

14. pyruvate decarboxylase, EC 4.1.1.1
   H+ + Pyruvate → Acetaldehyde + CO2  (cytosol)
   Genes: ECTR2_RS00790

15. Hydroxyacylglutathione Hydrolase, EC 3.1.2.6
   H2O + (R)-S-lactoylglutathionate(1-) → Reduced glutathione + H+ + D-lactate  (cytosol)
   Genes: ECTR2_RS07420

16. D-Lactate dehydrogenase irreversible, EC 1.1.2.4, 1.1.2.5
   2 Ferricytochrome c + D-lactate → 2 Ferrocytochrome C + 2 H+ + Pyruvate  (cytosol)
   Genes: ECTR2_RS12885 or ECTR2_RS12695

17. D-lactate dehydrogenase, EC 1.1.2.4
   D-lactate + Ubiquinone-8 → Pyruvate + Ubiquinol-8  (cytosol)
   Genes: ECTR2_RS12885 or ECTR2_RS12695

18. Lactaldehyde Dehydrogenase, EC 1.2.1.22
   H2O + (S)-lactaldehyde + NAD+ → 2 H+ + L-lactate + NADH  (cytosol)
   Genes: ECTR2_RS00690

19. L-Lactate dehydrogenase, irreversible
   2 Ferricytochrome c + L-lactate → 2 Ferrocytochrome C + 2 H+ + Pyruvate  (cytosol)
   Genes: ECTR2_RS01070 or ECTR2_RS13115

20. L-Lactate dehydrogenase (ubiquinone), EC 1.1.2.3
   L-lactate + Ubiquinone-8 → Pyruvate + Ubiquinol-8  (cytosol)
   Genes: ECTR2_RS13115 or ECTR2_RS01070

21. L-Lactate dehydrogenase (menaquinone), EC 1.1.2.3
   L-lactate + Menaquinone 8 → Menaquinol 8 + Pyruvate  (cytosol)
   Genes: ECTR2_RS13115 or ECTR2_RS01070